Biosynthesis of nucleotide sugars - Bacillus spizizenii TU-B-10
KEGG pathway bst01250
Organism: Bacillus spizizenii TU-B-10 (Prokaryotes > Bacteria > Bacilli > Bacillus)
The steps and any description are KEGG's general ones. This genome's genes are matched to them by orthology.
Class: Pathway map

## UDP-Glc biosynthesis, Glc => UDP-Glc (module M00549, complete in this genome)
1) alpha-D-Glucose => alpha-D-Glucose 6-phosphate. ATP + alpha-D-Glucose <=> ADP + alpha-D-Glucose 6-phosphate (R01786, EC 2.7.1.2). Catalysed by glucokinase: GYO_2749.
2) alpha-D-Glucose 6-phosphate => D-Glucose 1-phosphate. D-Glucose 1-phosphate <=> alpha-D-Glucose 6-phosphate (R00959, EC 5.4.2.2). Catalysed by phosphoglucomutase: GYO_1219.
3) D-Glucose 1-phosphate => UDP-glucose. UTP + D-Glucose 1-phosphate <=> Diphosphate + UDP-glucose (R00289, EC 2.7.7.9). Catalysed by UTP--glucose-1-phosphate uridylyltransferase: galU (GYO_2186), GYO_3340, gtaB (GYO_3923).

## UDP-Gal biosynthesis, Gal => UDP-Gal (module M00554, complete in this genome)
1) alpha-D-Galactose => alpha-D-Galactose 1-phosphate. ATP + alpha-D-Galactose <=> ADP + alpha-D-Galactose 1-phosphate (R01092, EC 2.7.1.6). Catalysed by galactokinase: galK (GYO_4213).
2) alpha-D-Galactose 1-phosphate => UDP-alpha-D-galactose. UDP-glucose + alpha-D-Galactose 1-phosphate <=> D-Glucose 1-phosphate + UDP-alpha-D-galactose (R00955, EC 2.7.7.12). Catalysed by UDPglucose--hexose-1-phosphate uridylyltransferase: galT (GYO_4212).

## UDP-MurNAc biosynthesis, Fru-6P => UDP-MurNAc (module M00995, partly present)
1) D-Fructose 6-phosphate => D-Glucosamine 6-phosphate. L-Glutamine + D-Fructose 6-phosphate <=> L-Glutamate + D-Glucosamine 6-phosphate (R00768, EC 2.6.1.16). Catalysed by glutamine---fructose-6-phosphate transaminase (isomerizing): glmS (GYO_0375).
2) D-Glucosamine 6-phosphate => alpha-D-Glucosamine 1-phosphate. alpha-D-Glucosamine 1-phosphate <=> D-Glucosamine 6-phosphate (R02060, EC 5.4.2.10). Catalysed by phosphoglucosamine mutase: glmM (GYO_0374).
3) alpha-D-Glucosamine 1-phosphate => N-Acetyl-alpha-D-glucosamine 1-phosphate. Reaction R05332. No gene is listed for this step.
4) N-Acetyl-alpha-D-glucosamine 1-phosphate => UDP-N-acetyl-alpha-D-glucosamine. Reaction R00416. No gene is listed for this step.
5) UDP-N-acetyl-alpha-D-glucosamine => UDP-N-acetyl-3-(1-carboxyvinyl)-D-glucosamine. Phosphoenolpyruvate + UDP-N-acetyl-alpha-D-glucosamine <=> UDP-N-acetyl-3-(1-carboxyvinyl)-D-glucosamine + Orthophosphate (R00660, EC 2.5.1.7). Catalysed by UDP-N-acetylglucosamine 1-carboxyvinyltransferase: GYO_4049, GYO_4087.
6) UDP-N-acetyl-3-(1-carboxyvinyl)-D-glucosamine => UDP-N-acetylmuramate. UDP-N-acetylmuramate + NAD+ <=> UDP-N-acetyl-3-(1-carboxyvinyl)-D-glucosamine + NADH + H+ (R03191, EC 1.3.1.98). Catalysed by UDP-N-acetylmuramate dehydrogenase: murB (GYO_1869). Alternatively: UDP-N-acetylmuramate + NADP+ <=> UDP-N-acetyl-3-(1-carboxyvinyl)-D-glucosamine + NADPH + H+ (R03192, EC 1.3.1.98). Catalysed by UDP-N-acetylmuramate dehydrogenase: murB.

## dTDP-L-Rha biosynthesis, Glc-1P => dTDP-L-Rha (module M00793, partly present)
1) D-Glucose 1-phosphate => dTDP-glucose. dTTP + D-Glucose 1-phosphate <=> Diphosphate + dTDP-glucose (R02328, EC 2.7.7.24). Catalysed by glucose-1-phosphate thymidylyltransferase: spsI (GYO_4171).
2) dTDP-glucose => dTDP-4-oxo-6-deoxy-D-glucose. dTDP-glucose <=> dTDP-4-oxo-6-deoxy-D-glucose + H2O (R06513, EC 4.2.1.46). Catalysed by dTDP-glucose 4,6-dehydratase: spsJ (GYO_4170).
3) dTDP-4-oxo-6-deoxy-D-glucose => dTDP-4-dehydro-beta-L-rhamnose. Reaction R06514. No gene is listed for this step.
4) dTDP-4-dehydro-beta-L-rhamnose => dTDP-L-rhamnose. Reaction R02777. No gene is listed for this step.

## CDP-Abe biosynthesis, Glc-1P => CDP-Abe (module M01030, partly present)
1) D-Glucose 1-phosphate => CDP-glucose. CTP + D-Glucose 1-phosphate <=> Diphosphate + CDP-glucose (R00956, EC 2.7.7.33). Catalysed by glucose-1-phosphate cytidylyltransferase: yfnH (GYO_0989).
2) CDP-glucose => CDP-4-dehydro-6-deoxy-D-glucose. CDP-glucose <=> CDP-4-dehydro-6-deoxy-D-glucose + H2O (R02426, EC 4.2.1.45). Catalysed by CDP-glucose 4,6-dehydratase: yfnG (GYO_0990).
3) CDP-4-dehydro-6-deoxy-D-glucose => CDP-4-dehydro-3,6-dideoxy-D-glucose. Reaction R03391 or R03392. No gene is listed for this step.
4) CDP-4-dehydro-3,6-dideoxy-D-glucose => CDP-abequose. Reaction R08711. No gene is listed for this step.

## Further reactions
- D-Fructose 6-phosphate <=> D-Mannose 6-phosphate. D-Mannose 6-phosphate <=> D-Fructose 6-phosphate (R00772, EC 5.3.1.8). Catalysed by mannose-6-phosphate isomerase: GYO_0845, GYO_1505, GYO_3938.
- UDP-glucose => UDP-glucuronate. UDP-glucose + H2O + 2 NAD+ <=> UDP-glucuronate + 2 NADH + 2 H+ (R00286, EC 1.1.1.22). Catalysed by UDPglucose 6-dehydrogenase: GYO_3341, GYO_3910, GYO_3984.
- 2,4-Diacetamido-2,4,6-trideoxy-D-mannopyranose => N,N'-Diacetyllegionaminate. 2,4-Diacetamido-2,4,6-trideoxy-D-mannopyranose + Phosphoenolpyruvate + H2O <=> N,N'-Diacetyllegionaminate + Orthophosphate (R10304, EC 2.5.1.101). Catalysed by N,N'-diacetyllegionaminate synthase: GYO_4022.
- UDP-N-acetyl-alpha-D-glucosamine <=> UDP-N-acetyl-D-mannosamine (R00420, EC 5.1.3.14). Catalysed by UDP-N-acetylglucosamine 2-epimerase (non-hydrolysing): mnaA (GYO_3919).
- UDP-glucose <=> UDP-alpha-D-galactose (R00291, EC 5.1.3.2). Catalysed by UDP-glucose 4-epimerase: galE (GYO_4290).
- D-Glucose 1-phosphate => ADP-glucose. ATP + D-Glucose 1-phosphate <=> Diphosphate + ADP-glucose (R00948, EC 2.7.7.27). Catalysed by glucose-1-phosphate adenylyltransferase: glgD (GYO_3351), glgC (GYO_3352).
- alpha-D-Glucose 6-phosphate <=> D-Fructose 6-phosphate (R13199, EC 5.3.1.9). Catalysed by glucose-6-phosphate isomerase: pgi (GYO_3423).
- D-Fructose => D-Fructose 6-phosphate. ATP + D-Fructose <=> ADP + D-Fructose 6-phosphate (R00760, EC 2.7.1.4). Catalysed by fructokinase: GYO_0844, GYO_0873, GYO_2293.

## Modules complete in this genome
- UDP-Glc biosynthesis, Glc => UDP-Glc (M00549)
- UDP-Gal biosynthesis, Gal => UDP-Gal (M00554)
